370_genome (pavan-kumar-s/community_modelling): tetradecanoate biosynthesis (mitochondria)
Organism: an organism or community that the file does not name
31 reactions and 2 genes.

- D-3-Hydroxyhexanoyl-[acp] <=> H2O + (2E)-Hexenoyl-[acp] in the cytosol. (3R)-3-Hydroxybutanoyl-[acyl-carrier-protein] hydro-lyase (EC 2.3.1.86), encoded by NODE_2_509040_499525.
- H+ + NADPH + (2E)-Hexenoyl-[acp] => NADP + Hexanoyl-ACP in the cytosol. Hexanoyl-[acyl-carrier protein]:oxoacyl- and enoyl-reducing and thioester-hydrolysing) (EC 2.3.1.86, 2.3.1.85), encoded by NODE_2_509040_499525.
- H+ + Hexanoyl-ACP + Malonyl-acyl-carrierprotein- => CO2 + 3-oxooctanoyl-acp + ACP in the cytosol. hexanoyl-[acyl-carrier protein]:malonyl-[acyl-carrier-protein] C-acyltransferase (decarboxylating) (EC 2.3.1.86), encoded by NODE_2_509040_499525.
- NADP + (R)-3-Hydroxyoctanoyl-[acyl-carrier protein] <=> H+ + NADPH + 3-oxooctanoyl-acp in the cytosol. (3R)-3-Hydroxyoctanoyl-[acyl-carrier-protein]:NADP+ oxidoreductase (EC 2.3.1.86), encoded by NODE_2_509040_499525.
- R-3-hydroxypalmitoyl-acyl-carrierprotein- <=> H2O + (2E)-Hexadecenoyl-[acp] in the cytosol. (3R)-3-Hydroxypalmitoyl-[acyl-carrier-protein] hydro-lyase (EC 2.3.1.86), encoded by NODE_2_509040_499525.
- H+ + NADPH + (2E)-Hexadecenoyl-[acp] => NADP + hexadecanoyl-acp in the cytosol. Hexadecanoyl-[acyl-carrier protein:malonyl-CoA C-acyltransferase(decarboxylating, oxoacyl- and enoyl-reducing and thioester-hydrolysing) (EC 2.3.1.86, 2.3.1.85), encoded by NODE_2_509040_499525.
- (R)-3-Hydroxyoctanoyl-[acyl-carrier protein] => H2O + (2E)-Octenoyl-[acp] in the cytosol. (3R)-3-Hydroxybutanoyl-[acyl-carrier-protein] hydro-lyase (EC 2.3.1.86), encoded by NODE_2_509040_499525.
- H+ + NADPH + (2E)-Octenoyl-[acp] => NADP + Octanoyl-ACP in the cytosol. Octanoyl-[acyl-carrier protein]:malonyl-CoA C-acyltransferase(decarboxylating, oxoacyl- and enoyl-reducing and thioester-hydrolysing) (EC 2.3.1.86, 2.3.1.85), encoded by NODE_2_509040_499525.
- H+ + Octanoyl-ACP + Malonyl-acyl-carrierprotein- => CO2 + 3-oxodecanoyl-acp + ACP in the cytosol. Octanoyl-[acyl-carrier protein]:malonyl-[acyl-carrier-protein] C-acyltransferase (decarboxylating) (EC 2.3.1.86), encoded by NODE_2_509040_499525.
- H+ + NADPH + 3-oxodecanoyl-acp => NADP + (R)-3-Hydroxydecanoyl-[acyl-carrier protein] in the cytosol. (3R)-3-Hydroxydecanoyl-[acyl-carrier-protein]:NADP+ oxidoreductase (EC 2.3.1.86), encoded by NODE_2_509040_499525.
- (R)-3-Hydroxydecanoyl-[acyl-carrier protein] <=> H2O + (2E)-Decenoyl-[acp] in the cytosol. (3R)-3-Hydroxybutanoyl-[acyl-carrier-protein] hydro-lyase (EC 2.3.1.86), encoded by NODE_2_509040_499525.
- H+ + NADPH + (2E)-Decenoyl-[acp] => NADP + Decanoyl-ACP in the cytosol. Decanoyl-[acyl-carrier protein]:malonyl-CoA C-acyltransferase(decarboxylating, oxoacyl- and enoyl-reducing and thioester-hydrolysing) (EC 2.3.1.86, 2.3.1.85), encoded by NODE_2_509040_499525.
- H+ + Decanoyl-ACP + Malonyl-acyl-carrierprotein- => CO2 + 3-oxododecanoyl-acp + ACP in the cytosol. Decanoyl-[acyl-carrier protein]:malonyl-[acyl-carrier-protein] C-acyltransferase (decarboxylating) (EC 2.3.1.86), encoded by NODE_2_509040_499525.
- NADP + D-3-Hydroxydodecanoyl-[acp] <=> H+ + NADPH + 3-oxododecanoyl-acp in the cytosol. (3R)-3-Hydroxydodecanoyl-[acyl-carrier-protein]:NADP+ oxidoreductase (EC 2.3.1.86), encoded by NODE_2_509040_499525.
- H2O + Decanoyl-ACP => H+ + ACP + Decanoate in the cytosol. fatty-acyl-ACP hydrolase (EC 3.1.2.14), no gene assigned.
- H2O + Octanoyl-ACP => H+ + ACP + octanoate in the cytosol. fatty-acyl-ACP hydrolase (EC 3.1.2.14), no gene assigned.
- HMA <=> H2O + (2E)-Tetradecenoyl-[acp] in the cytosol. (3R)-3-Hydroxypalmitoyl-[acyl-carrier-protein] hydro-lyase (EC 2.3.1.86), encoded by NODE_2_509040_499525.
- H+ + NADPH + (2E)-Tetradecenoyl-[acp] => NADP + Myristoyl-ACP in the cytosol. Tetradecanoyl-[acyl-carrier protein]:malonyl-CoA C-acyltransferase(decarboxylating, oxoacyl- and enoyl-reducing and thioester-hydrolysing) (EC 2.3.1.86, 2.3.1.85), encoded by NODE_2_509040_499525.
- H+ + Myristoyl-ACP + Malonyl-acyl-carrierprotein- => CO2 + 3-oxohexadecanoyl-acp + ACP in the cytosol. Tetradecanoyl-[acyl-carrier protein]:malonyl-[acyl-carrier-protein] C-acyltransferase (decarboxylating) (EC 2.3.1.86), encoded by NODE_2_509040_499525.
- NADP + R-3-hydroxypalmitoyl-acyl-carrierprotein- <=> H+ + NADPH + 3-oxohexadecanoyl-acp in the cytosol. (3R)-3-Hydroxypalmitoyl-[acyl-carrier-protein]:NADP+ oxidoreductase (EC 2.3.1.86), encoded by NODE_2_509040_499525.
- H2O + Myristoyl-ACP => H+ + ACP + Myristic acid in the cytosol. fatty-acyl-ACP hydrolase (EC 3.1.2.14), no gene assigned.
- NADP + D-3-Hydroxyhexanoyl-[acp] <=> H+ + NADPH + 3-Oxohexanoyl-[acp] in the cytosol. (3R)-3-Hydroxyhexanoyl-[acyl-carrier-protein]:NADP+ oxidoreductase (EC 2.3.1.86), encoded by NODE_2_509040_499525.
- NADP + (R)-3-Hydroxybutanoyl-[acyl-carrier protein] <=> H+ + NADPH + Acetoacetyl-ACP in the cytosol. (3R)-3-Hydroxybutanoyl-[acyl-carrier protein]:NADP+ oxidoreductase (EC 2.3.1.86), encoded by NODE_2_509040_499525.
- NADP + HMA <=> H+ + NADPH + 3-oxotetradecanoyl-acp in the cytosol. (3R)-3-Hydroxytetradecanoyl-[acyl-carrier-protein]:NADP+ oxidoreductase (EC 2.3.1.86), encoded by NODE_2_509040_499525.
- H+ + Butyryl-ACP + Malonyl-acyl-carrierprotein- => CO2 + 3-Oxohexanoyl-[acp] + ACP in the cytosol. butyryl-[acyl-carrier protein]:malonyl-[acyl-carrier-protein] C-acyltransferase (decarboxylating) (EC 2.3.1.86), encoded by NODE_2_509040_499525.
- H+ + Malonyl-acyl-carrierprotein- + Acetyl-ACP => CO2 + Acetoacetyl-ACP + ACP in the cytosol. Acyl-[acyl-carrier-protein]:malonyl-[acyl-carrier-protein] C-acyltransferase (decarboxylating) (EC 2.3.1.86), encoded by NODE_2_509040_499525.
- H+ + NADPH + (2E)-Dodecenoyl-[acp] => NADP + Dodecanoyl-ACP in the cytosol. Dodecanoyl-[acyl-carrier protein]: malonyl-CoA C-acyltransferase(decarboxylating, oxoacyl- and enoyl-reducing and thioester-hydrolysing) (EC 2.3.1.86, 2.3.1.85), encoded by NODE_2_509040_499525.
- H+ + Dodecanoyl-ACP + Malonyl-acyl-carrierprotein- => CO2 + 3-oxotetradecanoyl-acp + ACP in the cytosol. dodecanoyl-[acyl-carrier-protein]:malonyl-[acyl-carrier-protein] C-acyltransferase (decarboxylating) (EC 2.3.1.86), encoded by NODE_2_509040_499525.
- H2O + Dodecanoyl-ACP => H+ + ACP + ddca in the cytosol. Dodecanoyl-[acyl-carrier-protein] hydrolase (EC 3.1.2.21), encoded by NODE_3_358949_357063.
- H2O + Octadecanoyl-ACP => H+ + ACP + ocdca in the cytosol. fatty-acyl-ACP hydrolase (EC 3.1.2.14), no gene assigned.
- H2O + Stearoyl-[acyl-carrier protein] => H+ + ACP + ocdca in the cytosol. RXN-9548 (EC 3.1.2.14), no gene assigned.